indole-3-acetate biosynthesis IV (bacteria) in an organism or community that the file does not name
Subsystem of Fischerella-sp-NIES-3754 (paromita98/RECONSTRUCTION-OF-GENOME-SCALE-METABOLIC-MODEL), a genome-scale metabolic model of an organism or community that the file does not name. It holds 7 reactions.

1. Acetamide amidohydrolase (rxn00231_c0), EC 3.5.1.4
   H2O + Acetamide => NH3 + Acetate  (cytosol)

2. 2-phenylacetamide amidohydrolase (rxn01843_c0), EC 3.5.1.4
   H2O + H+ + 2-Phenylacetamide => NH3 + PACT  (cytosol)

3. Indole-3-acetamide amidohydrolase (rxn02222_c0), EC 3.5.1.4
   H2O + Indole-3-acetamide => NH3 + Indoleacetate  (cytosol)

4. 4-Guanidinobutanamide amidohydrolase (rxn02275_c0), EC 3.5.1.4
   H2O + 4-Guanidinobutanamide => NH3 + 4-Guanidinobutanoate  (cytosol)

5. AMID5 (rxn03839_c0), EC 3.5.1.4
   H2O + Acrylamide => NH3 + Acrylate  (cytosol)

6. Acylamide aminohydrolase (rxn03869_c0), EC 3.5.1.4
   H2O + Benzamide => NH3 + Benzoate  (cytosol)

7. Monocarboxylic acid amide amidohydrolase (rxn06522_c0), EC 3.5.1.4
   H2O + Monocarboxylic acid amide => NH3 + Carboxylic acid  (cytosol)